Path2Models BMID000000142145: Pentose and glucuronate interconversions
Organism: Chlamydia trachomatis L2/434/Bu(i)
1 reaction and 1 gene.
The model assigns no subsystems; reactions are grouped by the KEGG pathway of their KEGG reaction, so a group may be only a fragment of its pathway. Arrows are two-way because the pipeline did not curate directions.

- D-xylulose 5-phosphate(2-) <=> D-ribulose 5-phosphate(2-) in the intracellular. D-Ribulose-5-phosphate 3-epimerase (EC 5.1.3.1), encoded by MetaCyc_GJU4_125_MONOMER.